F3R08 (sirno/niche_expansion_data), a genome-scale metabolic model of an organism or community that the file does not name: subsystems with one or two reactions
The model file names no subsystems; reactions are grouped by the subsystem or pathway that their identifiers have in BiGG, VMH, KEGG or MetaCyc, so a group may be only a fragment of its pathway.

1. HPA permease
   H+ [periplasm] + 3 Hydroxyphenylacetic acid [periplasm] => H+ [cytosol] + 3 Hydroxyphenylacetic acid [cytosol]
   Genes: SEED_fig_6666666_304738_peg_2002
2. HPA monooxygenase, EC 1.14.14.9
   H+ + NADH + O2 + 3 Hydroxyphenylacetic acid => H2O + NAD+ + 3-4-Dihydroxyphenylacetate  (cytosol)
Subsystem: Aromatic Acid Breakdown

1. 3-oxoadipate CoA-transferase, EC 2.8.3.6
   Succinyl-CoA + 3-Oxoadipate => 3-Oxoadipyl-CoA + Succinate  (cytosol)
   Genes: SEED_fig_6666666_304738_peg_3132
Subsystem: Aromatic Compounds Degradation, B Ketoadipate pathway

1. 3-oxoadipyl-CoA thiolase, EC 2.3.1.174
   CoA + 3-Oxoadipyl-CoA => Acetyl-CoA + Succinyl-CoA  (cytosol)
   Genes: SEED_fig_6666666_304738_peg_1960 or SEED_fig_6666666_304738_peg_2231 or SEED_fig_6666666_304738_peg_3133
Subsystem: Benzoate degradation

1. Acetoin dehydrogenase
   CoA + NAD+ + R Acetoin => Acetaldehyde + Acetyl-CoA + H+ + NADH  (cytosol)
   Genes: SEED_fig_6666666_304738_peg_1179 or (SEED_fig_6666666_304738_peg_1406 and SEED_fig_6666666_304738_peg_3392)
Subsystem: Alternate Carbon, Butanediol Metabolism

1. Deoxycytidine kinase, EC 2.7.1.145, 2.7.1.213, 2.7.1.74
   ATP + Deoxycytidine => ADP + DCMP + H+  (cytosol)
2. Uricase, EC 1.7.3.3
   2 H2O + O2 + Urate => Allantoin + CO2 + Hydrogen peroxide  (cytosol)
   Genes: SEED_fig_6666666_304738_peg_3212 or (SEED_fig_6666666_304738_peg_2748 and SEED_fig_6666666_304738_peg_3211 and SEED_fig_6666666_304738_peg_3212)
Subsystem: Nucleotides and nucleic acids

1. Acetamide transport, extracellular
   Acetamide [extracellular space] <=> Acetamide [cytosol]
Subsystem: Transport of unknown mechanism

1. 4 amino 5 hydroxymethyl 2 methylpyrimidine synthetase
   5-amino-1-(5-phospho-D-ribosyl)imidazole + H2O => 4-Amino-5-hydroxymethyl-2-methylpyrimidine + Glycolaldehyde + 0.5 O2 + Phosphate  (cytosol)
Subsystem: Coenzymes and prosthetic groups

1. Phosphoribosylaminoimidazole carboxylase  ATP dependent
   5-amino-1-(5-phospho-D-ribosyl)imidazole + ATP + CO2 + H2O => 5-amino-1-(5-phospho-D-ribosyl)imidazole-4-carboxylate + ADP + 2 H+ + Phosphate  (cytosol)
   Genes: SEED_fig_6666666_304738_peg_24
Subsystem: Purine metabolism (De novo)

1. Phosphoribosylaminoimidazole carboxylase, EC 4.1.1.21
   5-amino-1-(5-phospho-D-ribosyl)imidazole + CO2 <=> 5-amino-1-(5-phospho-D-ribosyl)imidazole-4-carboxylate + H+  (cytosol)
   Genes: SEED_fig_6666666_304738_peg_1643 or (SEED_fig_6666666_304738_peg_23 and SEED_fig_6666666_304738_peg_24)
Subsystem: IMP Biosynthesis

1. Alcohol dehydrogenase  glycerol  NADP, EC 1.1.1.72
   D-Glyceraldehyde + H+ + NADPH => Glycerol + NADP+  (cytosol)
   Genes: SEED_fig_6666666_304738_peg_2561
2. D-Glyceraldehyde dehydrogenase, EC 1.2.1.3
   D-Glyceraldehyde + H2O + NAD+ => (R)-Glycerate + 2 H+ + NADH  (cytosol)
   Genes: SEED_fig_6666666_304738_peg_831
Subsystem: Glycerolipid metabolism

1. Allantoin transport in via proton symport
   Allantoin [extracellular space] + H+ [extracellular space] <=> Allantoin [cytosol] + H+ [cytosol]
   Genes: SEED_fig_6666666_304738_peg_2747
Subsystem: Purine metabolism

1. Starch hydrolysis by alpha-1,4-amylase and alpha-1,6 pullulanase
   499 H2O + Starch n=1200 repeat units (300 repeat units amylose, 900 repeat units amylopectin, corresponds to potatoe starch) => 100 D-Glucose + 100 Maltose + 300 Maltotriose  (extracellular space)
   Genes: SEED_fig_6666666_304738_peg_1385
2. Amylose hydrolysis by alpha-1,4-amylase
   199 H2O + Amylose (n=300 repeat units, alpha-1,4-glc) => 100 D-Glucose + 100 Maltose  (extracellular space)
   Genes: SEED_fig_6666666_304738_peg_1385
Subsystem: Starch metabolism

1. Betaine-aldehyde dehydrogenase, EC 1.2.1.8
   Betaine aldehyde + H2O + NADP+ => Glycine betaine + 2 H+ + NADPH  (cytosol)
   Genes: SEED_fig_6666666_304738_peg_1397
2. CHOLINE-SULFATASE-RXN, EC 3.1.6.6
   H2O + Choline sulfate => Choline + H+ + Sulfate  (cytosol)
Subsystem: Alternate Carbon and Nitrogen source, Amines and Polyamines Metabolism

1. Cellobiose phosphorylase, EC 2.4.1.20
   Phosphate + Cellobiose <=> D-Glucose 1-phosphate + D-Glucose  (cytosol)
Subsystem: Cellulose Metabolism

1. Choline dehydrogenase  FAD dependent, EC 1.1.99.1
   Choline + FAD => Betaine aldehyde + FADH2  (cytosol)
   Genes: SEED_fig_6666666_304738_peg_3875
Subsystem: Other function

1. Choline sulfate ABC transporter
   ATP [cytosol] + H2O [cytosol] + Choline sulfate [periplasm] => ADP [cytosol] + H+ [cytosol] + Phosphate [cytosol] + Choline sulfate [cytosol]
2. Urea transport via ABC system (periplasm)
   ATP [cytosol] + H2O [cytosol] + Urea [periplasm] => ADP [cytosol] + H+ [cytosol] + Phosphate [cytosol] + Urea [cytosol]
   Genes: SEED_fig_6666666_304738_peg_1370 and SEED_fig_6666666_304738_peg_1372 and SEED_fig_6666666_304738_peg_2067 and SEED_fig_6666666_304738_peg_2069 and SEED_fig_6666666_304738_peg_2070
Subsystem: Transport, ABC system

1. Cyanate transport via proton symport
   Cyanate [extracellular space] + H+ [extracellular space] => Cyanate [cytosol] + H+ [cytosol]
Subsystem: Putative Transporters

1. DCMP deaminase, EC 3.5.4.12
   DCMP + H+ + H2O <=> DUMP + Ammonium  (cytosol)
2. DCTP deaminase, EC 3.5.4.13
   CTP + H+ + H2O => Ammonium + UTP  (cytosol)
   Genes: SEED_fig_6666666_304738_peg_1047
Subsystem: Pyrimidine metabolism

1. 2-dehydro-3-deoxy-D-gluconate transport via proton symport, reversible
   2-Dehydro-3-deoxy-D-gluconate [extracellular space] + H+ [extracellular space] <=> 2-Dehydro-3-deoxy-D-gluconate [cytosol] + H+ [cytosol]
Subsystem: Secondary transporters

1. 1,2-Dihydroxy-1,2-dihydrophenylacetyl-CoA Hydratase/Isomerase/Ketothiolase complex
   CoA + 2 H2O + 1,2-Dihydroxy-1,2-dihydrophenylacetyl-CoA => (3S)-3-Hydroxyadipyl-CoA + Acetyl-CoA + H+ + H2  (cytosol)
   Genes: (SEED_fig_6666666_304738_peg_2224 and SEED_fig_6666666_304738_peg_2231 and SEED_fig_6666666_304738_peg_2234) or (SEED_fig_6666666_304738_peg_2231 and SEED_fig_6666666_304738_peg_2234 and SEED_fig_6666666_304738_peg_472)
Subsystem: Phenylacetyl-CoA pathway

1. FADOX
   FADH2 + Menaquinone 6 => FAD + Menaquinol 6  (cytosol)
Subsystem: Respiratory chain

1. D Fructose 1 phosphate D glyceraldehyde 3 phosphate lyase, EC 4.1.2.13
   D-Fructose 1-phosphate <=> Dihydroxyacetone phosphate + D-Glyceraldehyde  (cytosol)
Subsystem: Fructose and mannose metabolism

1. Formate dehydrogenase, EC 1.2.1.2
   Formate + NAD+ => CO2 + NADH  (cytosol)
   Genes: SEED_fig_6666666_304738_peg_3224 or SEED_fig_6666666_304738_peg_3236 or SEED_fig_6666666_304738_peg_3238 or SEED_fig_6666666_304738_peg_826 or (SEED_fig_6666666_304738_peg_1388 and SEED_fig_6666666_304738_peg_3224)
Subsystem: Methane metabolism

1. Formate Dehydrogenase(Ferredoxin dependent)
   CO2 + H+ + Ferredoxin (reduced form 4:2) => Formate + Ferredoxin (oxidized form 4:2)  (cytosol)
   Genes: SEED_fig_6666666_304738_peg_1388
Subsystem: Wood Ljungadhl Pathway

1. FmnRD dependent monooxygenase  methanesulfonate
   Methanesulfonate + O2 + Flavin mononucleotide reduced => Formaldehyde + FMN + H+ + H2O + Sulfite  (cytosol)
Subsystem: Phosphate and sulfur

1. Beta-fructofuranosidase
   H2O + Alpha,alpha'-Trehalose 6-phosphate => D-Fructose + D-Glucose 6-phosphate  (cytosol)
Subsystem: Starch and sucrose metabolism

1. Flavodoxin reductase (NADPH)
   2 Flavodoxin semi oxidized + NADPH => 2 Flavodoxin reduced + H+ + NADP+  (cytosol)
   Genes: SEED_fig_6666666_304738_peg_175 or SEED_fig_6666666_304738_peg_1995
Subsystem: Iron uptake and metabolism

1. FMN reductase  NADPH dependent
   FMN + H+ + NADPH => NADP+ + Flavin mononucleotide reduced  (cytosol)
   Genes: SEED_fig_6666666_304738_peg_3252
2. Nitrate reductase
   2 H+ [cytosol] + Nitrate [cytosol] + Menaquinol 7 [cytosol] => H2O [cytosol] + Nitrite [cytosol] + 2 H+ [extracellular space] + Menaquinone 7 [cytosol]
   Genes: SEED_fig_6666666_304738_peg_1388
Subsystem: Membrane bioenergetics

1. GADktpp, EC 1.1.99.3
   FAD [cytosol] + D-Gluconate [periplasm] <=> FADH2 [cytosol] + 2-Dehydro-D-gluconate [periplasm]
   Genes: SEED_fig_6666666_304738_peg_1630
Subsystem: Glycolysis

1. Glycine cleavage complex, EC 2.1.2.10
   5,6,7,8-Tetrahydrofolate + S Aminomethyldihydrolipoylprotein => 5,10-Methylenetetrahydrofolate + Ammonium + Dihydrolipolprotein  (cytosol)
Subsystem: One carbon pool by folate

1. GGLUCT2
   5 L Glutamyl L alanine => L-Alanine + 5-Oxoproline  (cytosol)
Subsystem: Membrane Metabolism

1. Beta-glucuronidase (tryptophanyl)
   H2O + Tryptophanyl-beta-D-glucuronide => D-Glucuronate + H+ + L-Tryptophan  (cytosol)
2. Glucuronosyltransferase (tryptophanyl)
   L-Tryptophan + UDP-D-glucuronate <=> UDP + Tryptophanyl-beta-D-glucuronide  (cytosol)
Subsystem: Galactose metabolism

1. Glycogen hydrolysis by samylases
   1124 H2O + Glycogen (n=1500 repeat units) (glc alpha 1,4/6 glc) => 750 D-Glucose + 375 Maltose  (extracellular space)
   Genes: SEED_fig_6666666_304738_peg_1385
Subsystem: Glycogen Metabolism

1. Glycolate oxidase, EC 1.1.3.15
   Glycolate + O2 => Glyoxylate + Hydrogen peroxide  (cytosol)
   Genes: SEED_fig_6666666_304738_peg_809 or (SEED_fig_6666666_304738_peg_1912 and SEED_fig_6666666_304738_peg_1913 and SEED_fig_6666666_304738_peg_1914)
Subsystem: Glyoxylate and dicarboxylate metabolism

1. Glutathione peridoxase, EC 1.11.1.9
   2 Reduced glutathione + Hydrogen peroxide => Oxidized glutathione + 2 H2O  (cytosol)
   Genes: SEED_fig_6666666_304738_peg_283
2. 5-Oxoproline amidohydrolase (ATP-hydrolysing) (ir), EC 3.5.2.9
   ATP + 2 H2O + 5-Oxoproline => ADP + L-Glutamate + H+ + Phosphate  (cytosol)
Subsystem: Glutathione metabolism

1. Bidirectional [NiFe] Hydrogenase, EC 1.12.1.5
   H2 + NADP+ => H+ + NADPH  (cytosol)
   Genes: SEED_fig_6666666_304738_peg_827
Subsystem: Hydrogen production

1. HCO3 equilibration reaction, EC 4.2.1.1
   CO2 + H2O <=> H+ + Bicarbonate  (cytosol)
   Genes: SEED_fig_6666666_304738_peg_106 or SEED_fig_6666666_304738_peg_2236 (can also be spontaneous)
Subsystem: Butanoate metabolism

1. 2-hydroxyhepta-2,4-diene-1,7-dioate isomerase
   2-Hydroxyhepta-2-4-dienedioate <=> 2-Oxohept-3-ene-1,7-dioate  (cytosol)
   Genes: SEED_fig_6666666_304738_peg_2359
Subsystem: Tyrosine metabolism

1. Hydroxymethylglutaryl-CoA lyase, EC 4.1.3.4
   Hydroxymethylglutaryl CoA C27H39N7O20P3S => Acetoacetate + Acetyl-CoA  (cytosol)
   Genes: SEED_fig_6666666_304738_peg_2754 or SEED_fig_6666666_304738_peg_2856
Subsystem: Terpenoid backbone biosynthesis

1. B-ketoacyl synthetase (palmitate, n-C16:0), EC 2.3.1.85
   Acetyl-CoA + 20 H+ + 7 Malonyl-CoA + 14 NADPH => 7 CO2 + 8 CoA + 6 H2O + Hexadecanoate (n-C16:0) + 14 NADP+  (cytosol)
   Genes: SEED_fig_6666666_304738_peg_3376 or (SEED_fig_6666666_304738_peg_2364 and SEED_fig_6666666_304738_peg_3376 and SEED_fig_6666666_304738_peg_475)
Subsystem: Fatty acid elongation

1. Potassium transport out via proton antiport
   Potassium [cytosol] + H+ [extracellular space] => H+ [cytosol] + Potassium [extracellular space]
   Genes: SEED_fig_6666666_304738_peg_2317 or SEED_fig_6666666_304738_peg_2318 or SEED_fig_6666666_304738_peg_2320 or SEED_fig_6666666_304738_peg_2322
2. Nitrite transport, extracellular
   Nitrite [cytosol] => Nitrite [extracellular space]
   Genes: SEED_fig_6666666_304738_peg_2208
Subsystem: Channel-type facilitator

1. 5-Methylcytosine aminohydrolase, EC 3.5.4.1
   H+ + H2O + 5-Methylcytosine <=> Ammonium + Thymine  (cytosol)
   Genes: SEED_fig_6666666_304738_peg_347
Subsystem: Nucleotide Metabolism

1. 2C-methyl-D-erythritol 2,4 cyclodiphosphate dehydratase
   2-C-methyl-D-erythritol 2,4-cyclodiphosphate + H+ => 1-hydroxy-2-methyl-2-(E)-butenyl 4-diphosphate + H2O  (cytosol)
   Genes: SEED_fig_6666666_304738_peg_3787
Subsystem: Polyprenyl Metabolism

1. Myo Inositol 1 phosphate synthase, EC 5.5.1.4
   D-Glucose 6-phosphate => 1D-myo-Inositol 1-phosphate  (cytosol)
   Genes: SEED_fig_6666666_304738_peg_629
Subsystem: Inositol phosphate metabolism

1. Methylmalonate-semialdehyde dehydrogenase (propanol), EC 1.2.1.87
   CoA + NAD+ + Propanal <=> H+ + NADH + Propanoyl-CoA  (cytosol)
   Genes: SEED_fig_6666666_304738_peg_2270
Subsystem: 1 2 Propanediol Catabolism

1. Methylmalonate-semialdehyde dehydrogenase (malonic semialdehyde), EC 1.2.1.27
   CoA + Malonate semialdehyde + NAD+ => Acetyl-CoA + CO2 + NADH  (cytosol)
   Genes: SEED_fig_6666666_304738_peg_2270
Subsystem: Inositol Metabolism

1. MYCTR
   NADP+ + 2 Mycothiol (reduced) <=> H+ + NADPH + Mycothiol (oxidized - dimer)  (cytosol)
   Genes: SEED_fig_6666666_304738_peg_1704
2. MYCTR2
   Oxidized glutathione + 2 Mycothiol (reduced) <=> 2 Reduced glutathione + Mycothiol (oxidized - dimer)  (cytosol)
   Genes: SEED_fig_6666666_304738_peg_1704
Subsystem: Redox Metabolism

1. NADH dehydrogenase (ubiquinone-8 & 3.5 protons), EC 1.6.5.3
   4.5 H+ [cytosol] + NADH [cytosol] + Ubiquinone-8 [cytosol] => NAD+ [cytosol] + Ubiquinol-8 [cytosol] + 3.5 H+ [extracellular space]
   Genes: SEED_fig_6666666_304738_peg_2322 or SEED_fig_6666666_304738_peg_787
2. Succinyl-coA reductase (NADPH), EC 1.2.1.76
   H+ + NADPH + Succinyl-CoA <=> CoA + NADP+ + Succinic semialdehyde  (cytosol)
   Genes: SEED_fig_6666666_304738_peg_176
Subsystem: Oxidoreduction of electron transfer metabolites

1. Ammomnium proton dissociation
   H+ + Ammonia <=> Ammonium  (cytosol)
   Genes: none (spontaneous)
Subsystem: Other

1. Nucleoside-triphosphatase (ATP), EC 3.6.4.9
   ATP + H2O => ADP + H+ + Phosphate  (cytosol)
   Genes: SEED_fig_6666666_304738_peg_1856 or SEED_fig_6666666_304738_peg_1863 or SEED_fig_6666666_304738_peg_996
2. ATP maintenance requirement, EC 3.6.1.15, 3.6.1.3, 3.6.1.5
   ATP + H2O => ADP + H+ + Phosphate  (cytosol)
   Genes: none (spontaneous)
Subsystem: Biomass and maintenance functions

1. Ornithine transport via ABC system, EC 3.6.3.21
   ATP [cytosol] + H2O [cytosol] + Ornithine [extracellular space] => ADP [cytosol] + H+ [cytosol] + Ornithine [cytosol] + Phosphate [cytosol]
   Genes: SEED_fig_6666666_304738_peg_3849 or (SEED_fig_6666666_304738_peg_1904 and SEED_fig_6666666_304738_peg_1906)
Subsystem: ORN transport

1. Ornithine transacetylase, EC 2.3.1.35
   N2-Acetyl-L-ornithine + L-Glutamate <=> N-Acetyl-L-glutamate + Ornithine  (cytosol)
   Genes: SEED_fig_6666666_304738_peg_2449
2. Phosphoserine:homoserine phosphotransferase
   L-Homoserine + O-Phospho-L-serine => O-Phospho-L-homoserine + L-Serine  (cytosol)
   Genes: SEED_fig_6666666_304738_peg_1482
Subsystem: Amino Acid Metabolism

1. Pyruvate dehydrogenase (lipoamide), EC 1.2.4.1
   H+ + Pyruvate + Lipoamide => CO2 + S-Acetyldihydrolipoamide  (cytosol)
   Genes: SEED_fig_6666666_304738_peg_1890
2. Pyruvate dehydrogenase (dihydrolipoamide) reversible, EC 2.3.1.12
   CoA + S-Acetyldihydrolipoamide <=> Acetyl-CoA + Dihydrolipoamide  (cytosol)
   Genes: SEED_fig_6666666_304738_peg_1891
Subsystem: Gluconeogenesis

1. Phenylacetyl-CoA oxygenase/reductase
   H2 + O2 + Phenylacetyl-CoA => 1,2-Dihydroxy-1,2-dihydrophenylacetyl-CoA  (cytosol)
   Genes: (SEED_fig_6666666_304738_peg_3031 and SEED_fig_6666666_304738_peg_3032) or (SEED_fig_6666666_304738_peg_2225 and SEED_fig_6666666_304738_peg_2226 and SEED_fig_6666666_304738_peg_2227 and SEED_fig_6666666_304738_peg_2228 and SEED_fig_6666666_304738_peg_2229)
Subsystem: Phenylalanine metabolism

1. Polyphosphate kinase
   ATP + Diphosphate => ADP + Inorganic triphosphate  (cytosol)
   Genes: SEED_fig_6666666_304738_peg_1541 or SEED_fig_6666666_304738_peg_1627
2. Polyphosphate kinase
   ATP + Phosphate => ADP + Diphosphate  (cytosol)
   Genes: SEED_fig_6666666_304738_peg_1541
Subsystem: Respiration

1. Succinate transport via ABC system
   ATP [cytosol] + H2O [cytosol] + Succinate [extracellular space] => ADP [cytosol] + H+ [cytosol] + Phosphate [cytosol] + Succinate [cytosol]
   Genes: SEED_fig_6666666_304738_peg_2539
Subsystem: SUCC transport

1. Ferredoxin-sulfite reductase, EC 1.8.7.1
   8 H+ + Sulfite + 6 Reduced ferredoxin => 3 H2O + Hydrogen sulfide + 6 Oxidized ferredoxin  (cytosol)
Subsystem: Sulfur Cysteine and methionine metabolism

1. DTDP-4-dehydrorhamnose reductase, EC 1.1.1.133
   DTDP-L-rhamnose + NADP+ <=> DTDP-4-dehydro-6-deoxy-L-mannose + H+ + NADPH  (cytosol)
Subsystem: Lipopolysaccharide biosynthesis

1. Hydrogen peroxide reductase (thioredoxin), EC 1.11.1.16
   Hydrogen peroxide + Reduced thioredoxin => 2 H2O + Oxidized thioredoxin  (cytosol)
   Genes: SEED_fig_6666666_304738_peg_1400 or SEED_fig_6666666_304738_peg_367 or (SEED_fig_6666666_304738_peg_1400 and SEED_fig_6666666_304738_peg_768) or (SEED_fig_6666666_304738_peg_1888 and SEED_fig_6666666_304738_peg_367) or (SEED_fig_6666666_304738_peg_3044 and SEED_fig_6666666_304738_peg_367)
Subsystem: Cofactor and Prosthetic Group Metabolism

1. Tryptophan transaminase, EC 2.6.1.27
   2-Oxoglutarate + L-Tryptophan <=> L-Glutamate + Indolepyruvate  (cytosol)
   Genes: SEED_fig_6666666_304738_peg_2633 or SEED_fig_6666666_304738_peg_382
Subsystem: Tryptophan metabolism

1. Urease, EC 3.5.1.5
   2 H+ + H2O + Urea => CO2 + 2 Ammonium  (cytosol)
   Genes: SEED_fig_6666666_304738_peg_2074 or SEED_fig_6666666_304738_peg_2077 or (SEED_fig_6666666_304738_peg_2072 and SEED_fig_6666666_304738_peg_2073 and SEED_fig_6666666_304738_peg_2074) or (SEED_fig_6666666_304738_peg_2071 and SEED_fig_6666666_304738_peg_2073 and SEED_fig_6666666_304738_peg_2074 and SEED_fig_6666666_304738_peg_2075 and SEED_fig_6666666_304738_peg_2076 and SEED_fig_6666666_304738_peg_2077)
Subsystem: UREA CYCLE